Pathway: Arginine biosynthesis - Campylobacter jejuni subsp. jejuni R14
KEGG pathway cjer00220
Organism: Campylobacter jejuni subsp. jejuni R14 (Prokaryotes > Bacteria > Campylobacterota > Campylobacter)
Projected from a reference pathway through KEGG orthologs, so not all of it need apply to this organism.
Class: Metabolism > Amino acid metabolism

Arginine biosynthesis, ornithine => arginine (module M00844, complete in this genome)
1. Carbamoyl phosphate + L-Ornithine => L-Citrulline. Carbamoyl phosphate + L-Ornithine <=> Orthophosphate + L-Citrulline (R01398, EC 2.1.3.3). Catalysed by ornithine carbamoyltransferase: H730_05850.
2. L-Citrulline + L-Aspartate => N-(L-Arginino)succinate. ATP + L-Citrulline + L-Aspartate <=> AMP + Diphosphate + N-(L-Arginino)succinate (R01954, EC 6.3.4.5). Catalysed by argininosuccinate synthase: H730_04205.
3. N-(L-Arginino)succinate => L-Arginine + Fumarate. N-(L-Arginino)succinate <=> Fumarate + L-Arginine (R01086, EC 4.3.2.1). Catalysed by argininosuccinate lyase: H730_05530.

Arginine biosynthesis, glutamate => acetylcitrulline => arginine (module M00845, partly present)
1. L-Glutamate => N-Acetyl-L-glutamate. Acetyl-CoA + L-Glutamate <=> CoA + N-Acetyl-L-glutamate (R00259, EC 2.3.1.1). Catalysed by N-acetylglutamate synthase: H730_01420.
2. N-Acetyl-L-glutamate => N-Acetyl-L-glutamate 5-phosphate. ATP + N-Acetyl-L-glutamate <=> ADP + N-Acetyl-L-glutamate 5-phosphate (R02649, EC 2.7.2.8). Catalysed by acetylglutamate kinase: H730_01425.
3. N-Acetyl-L-glutamate 5-phosphate => N-Acetyl-L-glutamate 5-semialdehyde. N-Acetyl-L-glutamate 5-semialdehyde + Orthophosphate + NADP+ <=> N-Acetyl-L-glutamate 5-phosphate + NADPH + H+ (R03443, EC 1.2.1.38). Catalysed by N-acetyl-gamma-glutamyl-phosphate reductase: argC (H730_01415).
4. N-Acetyl-L-glutamate 5-semialdehyde => N-Acetylornithine. N-Acetylornithine + 2-Oxoglutarate <=> N-Acetyl-L-glutamate 5-semialdehyde + L-Glutamate (R02283, EC 2.6.1.11). Catalysed by acetylornithine/N-succinyldiaminopimelate aminotransferase: H730_01430.
5. N-Acetylornithine + Carbamoyl phosphate => N-Acetyl-L-citrulline. Reaction R07245. No gene is listed for this step.
6. N-Acetyl-L-citrulline => L-Citrulline. Reaction R09107. No gene is listed for this step.
7. L-Citrulline + L-Aspartate => N-(L-Arginino)succinate. Reaction R01954 (H730_04205), as in step 2 of module M00844.
8. N-(L-Arginino)succinate => L-Arginine + Fumarate. Reaction R01086 (H730_05530), as in step 3 of module M00844.

Ornithine-ammonia cycle (module M00978, partly present)
1. Ammonia => L-Glutamine. ATP + L-Glutamate + Ammonia <=> ADP + Orthophosphate + L-Glutamine (R00253, EC 6.3.1.2). Catalysed by glutamine synthetase: H730_04405.
2. L-Glutamine => Carbamoyl phosphate. 2 ATP + L-Glutamine + HCO3- + H2O <=> 2 ADP + Orthophosphate + L-Glutamate + Carbamoyl phosphate (R00575, EC 6.3.5.5). Catalysed by carbamoyl-phosphate synthase large subunit: carB (H730_01685); carbamoyl-phosphate synthase small subunit: H730_08765.
3. Carbamoyl phosphate => L-Citrulline. Reaction R01398 (H730_05850), as in step 1 of module M00844.
4. L-Citrulline => N-(L-Arginino)succinate. Reaction R01954 (H730_04205), as in step 2 of module M00844.
5. N-(L-Arginino)succinate => L-Arginine. Reaction R01086 (H730_05530), as in step 3 of module M00844.
6. L-Arginine => CO2 + Ammonia. Reaction R13308. No gene is listed for this step.

Further reactions
L-Glutamine => Ammonia. L-Glutamine + H2O <=> L-Glutamate + Ammonia (R00256, EC 3.5.1.2, 6.3.5.5). Catalysed by carbamoyl-phosphate synthase large subunit: carB; carbamoyl-phosphate synthase small subunit: H730_08765; phosphoribosylformylglycinamidine synthase subunit PurQ / glutaminase: H730_03460.
2-Oxoglutarate => L-Glutamate. L-Aspartate + 2-Oxoglutarate <=> Oxaloacetate + L-Glutamate (R00355, EC 2.6.1.1). Catalysed by aspartate aminotransferase: H730_04675.

Modules complete in this genome
Arginine biosynthesis, ornithine => arginine (M00844)
